Pentose phosphate pathway in Shewanella amazonensis (strain ATCC BAA-1098 / SB2B)
Subsystem of Path2Models BMID000000140366, a genome-scale metabolic model of Shewanella amazonensis (strain ATCC BAA-1098 / SB2B). It holds 21 reactions and 34 genes.
The model assigns no subsystems; reactions are grouped by the KEGG pathway of their KEGG reaction, so a group may be only a fragment of its pathway. Arrows are two-way because the pipeline did not curate directions.

- D-fructofuranose 1,6-bisphosphate(4-) <=> D-glyceraldehyde 3-phosphate + glycerone phosphate in the intracellular. D-fructose-1,6-bisphosphate D-glyceraldehyde-3-phosphate-lyase (glycerone-phosphate-forming) (EC 4.1.2.13), encoded by Sama_2756 or MetaCyc_GH0T_2871_MONOMER.
- pyruvate + D-glyceraldehyde 3-phosphate <=> 2-dehydro-3-deoxy-6-phosphonato-D-gluconate(3-) in the intracellular. 2-dehydro-3-deoxy-D-gluconate-6-phosphate D-glyceraldehyde-3-phosphate-lyase (EC 4.1.2.-, 4.1.2.14), encoded by Sama_1809 or MetaCyc_GH0T_1877_MONOMER.
- H2O + 2-dehydro-3-deoxy-6-phosphonato-D-gluconate(3-) <=> 6-phosphonatooxy-D-gluconate in the intracellular. 6-Phospho-D-gluconate hydro-lyase(2-dehydro-3-deoxy-6-phospho-D-gluconate-forming) (EC 4.2.1.12), encoded by Sama_1810 or MetaCyc_GH0T_1878_MONOMER.
- CO(2) + D-ribulose 5-phosphate(2-) + NADPH <=> 6-phosphonatooxy-D-gluconate + NADP(+) in the intracellular. 6-phospho-D-gluconate:NADP+ 2-oxidoreductase (decarboxylating) (EC 1.1.1.-, 1.1.1.44), encoded by Sama_1365 or MetaCyc_GH0T_1413_MONOMER.
- H2O + 6-O-phosphono-D-glucono-1,5-lactone <=> H(+) + 6-phosphonatooxy-D-gluconate in the intracellular. 6-Phospho-D-glucono-1,5-lactone lactonohydrolase (EC 3.1.1.31), encoded by Sama_1811 or MetaCyc_GH0T_1879_MONOMER.
- H(+) + 6-O-phosphono-D-glucono-1,5-lactone + NADPH <=> NADP(+) + beta-D-glucose 6-phosphate(2-) in the intracellular. D-glucose-6-phosphate:NADP+ 1-oxidoreductase (EC 1.1.1.49), encoded by Sama_1812 or MetaCyc_GH0T_1880_MONOMER.
- alpha-D-glucose 6-phosphate(2-) <=> beta-D-glucose 6-phosphate(2-) in the intracellular. alpha-D-Glucose 6-phosphate ketol-isomerase (EC 5.1.3.15, 5.3.1.9), encoded by Sama_0912 or Sama_2115.
- D-glyceraldehyde 3-phosphate + acetaldehyde <=> 2-deoxy-D-ribofuranose 5-phosphate(2-) in the intracellular. 2-deoxy-D-ribose-5-phosphate acetaldehyde-lyase (D-glyceraldehyde-3-phosphate-forming) (EC 4.1.2.4), encoded by Sama_0973 or MetaCyc_GH0T_1009_MONOMER.
- 2-deoxy-alpha-D-ribose 1-phosphate(2-) <=> 2-deoxy-D-ribofuranose 5-phosphate(2-) in the intracellular. 2-deoxy-D-ribose 1-phosphate 1,5-phosphomutase (EC 5.4.2.7), encoded by Sama_0975 or MetaCyc_GH0T_1011_MONOMER.
- sedoheptulose 7-phosphate(2-) + D-glyceraldehyde 3-phosphate <=> D-xylulose 5-phosphate(2-) + D-ribose 5-phosphate in the intracellular. Sedoheptulose-7-phosphate:D-glyceraldehyde-3-phosphate glycolaldehyde transferase (EC 2.2.1.1), encoded by Sama_2759 or MetaCyc_GH0T_2874_MONOMER.
- H(+) + AMP + 5-phosphoribosyl diphosphate <=> ATP + D-ribose 5-phosphate in the intracellular. ATP:D-ribose-5-phosphate diphosphotransferase (EC 2.7.6.1), encoded by Sama_2570 or MetaCyc_GH0T_2669_MONOMER.
- alpha-D-ribose 1-phosphate(2-) <=> D-ribose 5-phosphate in the intracellular. D-Ribose 1,5-phosphomutase (EC 5.4.2.2, 5.4.2.7), encoded by Sama_0975 or Sama_1706 or MetaCyc_GH0T_1011_MONOMER.
- D-ribulose 5-phosphate(2-) <=> D-ribose 5-phosphate in the intracellular. D-ribose-5-phosphate aldose-ketose-isomerase (EC 5.3.1.20, 5.3.1.6), encoded by Sama_2736 or MetaCyc_GH0T_2851_MONOMER.
- D-xylulose 5-phosphate(2-) <=> D-ribulose 5-phosphate(2-) in the intracellular. D-Ribulose-5-phosphate 3-epimerase (EC 5.1.3.1), encoded by Sama_3362 or MetaCyc_GH0T_3487_MONOMER.
- D-xylulose 5-phosphate(2-) + D-erythrose 4-phosphate(2-) <=> D-glyceraldehyde 3-phosphate + beta-D-fructofuranose 6-phosphate(2-) in the intracellular. D-Fructose 6-phosphate:D-glyceraldehyde-3-phosphate glycolaldehyde transferase (EC 2.2.1.1), encoded by Sama_2759 or MetaCyc_GH0T_2874_MONOMER.
- D-erythrose 4-phosphate(2-) + beta-D-fructofuranose 6-phosphate(2-) <=> sedoheptulose 7-phosphate(2-) + D-glyceraldehyde 3-phosphate in the intracellular. sedoheptulose-7-phosphate:D-glyceraldehyde-3-phosphate glyceronetransferase (EC 2.2.1.2), encoded by Sama_0913 or MetaCyc_GH0T_944_MONOMER.
- H2O + acetyl phosphate(2-) + D-glyceraldehyde 3-phosphate <=> D-xylulose 5-phosphate(2-) + phosphate in the intracellular. D-Xylulose 5-phosphate D-glyceraldehyde-3-phosphate-lyase (adding phosphate; acetyl-phosphate-forming) (EC 4.1.2.22, 4.1.2.9), encoded by Sama_0915 or MetaCyc_GH0T_946_MONOMER.
- H2O + D-fructofuranose 1,6-bisphosphate(4-) <=> beta-D-fructofuranose 6-phosphate(2-) + phosphate in the intracellular. D-Fructose-1,6-bisphosphate 1-phosphohydrolase (EC 3.1.3.11), encoded by Sama_0599 or MetaCyc_GH0T_629_MONOMER.
- beta-D-fructofuranose 6-phosphate(2-) <=> alpha-D-glucose 6-phosphate(2-) in the intracellular. alpha-D-Glucose 6-phosphate ketol-isomerase (EC 5.3.1.9), encoded by Sama_0912 or MetaCyc_GH0T_943_MONOMER.
- H(+) + D-fructofuranose 1,6-bisphosphate(4-) + ADP <=> ATP + beta-D-fructofuranose 6-phosphate(2-) in the intracellular. ATP:D-fructose-6-phosphate 1-phosphotransferase (EC 2.7.1.11), encoded by Sama_0599.
- H(+) + AMP + D-fructofuranose 1,6-bisphosphate(4-) <=> ADP + beta-D-fructofuranose 6-phosphate(2-) in the intracellular. ADP:D-fructose-6-phosphate 1-phosphotransferase (EC 2.7.1.146), encoded by Sama_0599.

Genes: Sama_2756, MetaCyc_GH0T_2871_MONOMER, Sama_0599, MetaCyc_GH0T_629_MONOMER, Sama_0912, MetaCyc_GH0T_943_MONOMER, Sama_2115, Sama_1809, MetaCyc_GH0T_1877_MONOMER, Sama_0975, MetaCyc_GH0T_1011_MONOMER, Sama_0973, MetaCyc_GH0T_1009_MONOMER, Sama_2570, MetaCyc_GH0T_2669_MONOMER, Sama_1706, Sama_2759, MetaCyc_GH0T_2874_MONOMER, Sama_2736, MetaCyc_GH0T_2851_MONOMER, Sama_3362, MetaCyc_GH0T_3487_MONOMER, Sama_1365, MetaCyc_GH0T_1413_MONOMER, Sama_1811, MetaCyc_GH0T_1879_MONOMER, Sama_1812, MetaCyc_GH0T_1880_MONOMER, Sama_1810, MetaCyc_GH0T_1878_MONOMER, Sama_0913, MetaCyc_GH0T_944_MONOMER, Sama_0915, MetaCyc_GH0T_946_MONOMER